One subsystem of v4.1.2 (JBiaggi/GECKO), a genome-scale metabolic model of Yarrowia lipolytica: 5 reactions and 3 genes.

reaction | equation | compartment | EC | gene rule | PMID
2-aceto-2-hydroxybutanoate synthase | 0.169605 prot_Q6CDI5 [cytoplasm] + 2-oxobutanoate [mitochondrion] + H+ [mitochondrion] + pyruvate [mitochondrion] -> (S)-2-acetyl-2-hydroxybutanoate [mitochondrion] + CO2 [mitochondrion] | several | 2.2.1.6 | YALI0C00253g | 8972574
2-aceto-2-hydroxybutanoate synthase | 0.0731221 prot_Q6CCG2 [cytoplasm] + 0.169605 prot_Q6CDI5 [cytoplasm] + 2-oxobutanoate [mitochondrion] + H+ [mitochondrion] + pyruvate [mitochondrion] -> (S)-2-acetyl-2-hydroxybutanoate [mitochondrion] + CO2 [mitochondrion] | several | 2.2.1.6 | YALI0C09636g and YALI0C00253g | 8972574
3-isopropylmalate dehydrogenase | 0.301104 prot_P18120 + (2R,3S)-3-isopropylmalate + NAD -> (2S)-2-isopropyl-3-oxosuccinate + H+ + NADH | cytoplasm | 1.1.1.85 | YALI0C00407g | 6297759
acetolactate synthase | 0.169605 prot_Q6CDI5 [cytoplasm] + H+ [mitochondrion] + 2 pyruvate [mitochondrion] -> 2-acetyllactic acid [mitochondrion] + CO2 [mitochondrion] | several | 2.2.1.6 | YALI0C00253g | 8972574
acetolactate synthase | 0.0731221 prot_Q6CCG2 [cytoplasm] + 0.169605 prot_Q6CDI5 [cytoplasm] + H+ [mitochondrion] + 2 pyruvate [mitochondrion] -> 2-acetyllactic acid [mitochondrion] + CO2 [mitochondrion] | several | 2.2.1.6 | YALI0C09636g and YALI0C00253g | 8972574

Genes: YALI0C00253g, YALI0C09636g, YALI0C00407g

Subsystem: C5-Branched dibasic acid metabolism